Reactions with no subsystem in Citrobacter portucalensis (part 3 of 4)
Subsystem of Citrobacter_portucalensis_Metacyc (JunGeng/Microbiota-D3), a genome-scale metabolic model of Citrobacter portucalensis. It holds 844 reactions and 992 genes.

- ⇌. melibiose:H+/Na+/Li+ symporter, encoded by WP_079934337.1 or WP_079934359.1 or WP_079934407.1 or WP_079935049.1.
- Peptidoglycans + H2O → ditrans,octacis-undecaprenyldiphospho-N-acetyl-(N-acetylglucosaminyl)muramate + CPD-17583 in the system. N-acetylmuramoyl-L-alanine amidase;N-acetylmuramyl-L-alanine amidase (EC 3.5.1.28, 3.4.24.32), encoded by amiA or WP_048215090.1 or WP_079934182.1. PMID 6126517, 5777325, 809432, 803507.
- 2,3-dihydroxybenzoate + ATP + ACP → 2,3-dihydroxybenzoate-VibB + AMP + diphosphate in the system. 2,3-dihydroxybenzoate-[aryl-carrier protein] ligase, encoded by WP_079934790.1. PMID 11112538.
- 2 (S)-methylmalonyl-CoA + Long-Chain-Acyl-ACPs + 3 malonyl-CoA + 5 NADPH + 10 H+ → 5 CO2 + 5 CoA + Carboxyphthiodiolenone-PpsAE + 5 NADP+ + 2 H2O in the system. phthiodiolenone synthase, encoded by WP_079934056.1.
- 3-Oxoacyl-[acyl-carrier protein] + NADPH + H+ → (R)-3-Hydroxyacyl-[acyl-carrier protein] + NADP+ in the system. 3-oxomeromycolyl-[acp] reductase, encoded by WP_079934772.1.
- UDP-N-acetyl-alpha-D-muramoyl-L-alanyl-gamma-D-glutamyl-meso-2,6-diaminopimeloyl-D-alanyl-D-alanine + H2O → D-alanine + UDP-N-acetylmuramoyl-L-alanyl-gamma-D-glutamyl-meso-2,6-diaminopimeloyl-D-alanine in the system. muramoylpentapeptide carboxypeptidase;muramoyl pentapeptide carboxypeptidase (EC 3.4.17.8, 3.4.16.4), encoded by dacA or dacC.
- Peptidyl-Dipeptidase-Dcp-Substrates + H2O → DIPEPTIDES + C-terminal proteinogenic amino-acid residue in the system. peptidyl-dipeptidase (EC 3.4.15.5), encoded by WP_079934012.1.
- DIPEPTIDES + H2O → 2 Amino-Acids-20 in the system. nonspecific dipeptidase (EC 3.4.13.18), encoded by pepD.
- Dipeptides-With-Proline-Carboxy + H2O → Amino-Acids-20 + L-proline in the system. Xaa-Pro dipeptidase (EC 3.4.13.9), encoded by WP_008787103.1.
- Dipeptides-With-Asp-At-N-Terminal + H2O → Amino-Acids-20 + L-aspartate in the system. dipeptidase (EC 3.4.13.21), encoded by WP_032942056.1.
- L-amino acid tripeptide zwitterion + H2O → Amino-Acids-20 + DIPEPTIDES in the system. tripeptide aminopeptidase (EC 3.4.11.4), encoded by WP_048214418.1 or WP_079935107.1.
- Peptide-with-N-terminal-Alanine + H2O → L-alanine + N-Terminal amino acid in the system. alanyl aminopeptidase (EC 3.4.11.14, 3.4.11.2), encoded by WP_079934922.1.
- DNA-containing-diamino-hydro-formamidops + H2O → 2,6-diamino-4-hydroxy-5-(N-methyl)formamidopyrimidine + DNA with removed adenine mismatch leaving an AP site in the system. DNA-formamidopyrimidine glycosylase (EC 3.2.2.23), encoded by WP_079934351.1.
- ATP + Gcv-H + (R)-lipoate → AMP + diphosphate + PROTEIN-LIPOYLLYSINE + H+ in the system. lipoate-apo-GcvH protein ligase;lipoate:protein ligase (EC 6.3.1.20), encoded by WP_079934414.1.
- Glu(-) + S-Adenosyl-L-methionine → S-adenosyl-L-homocysteine + L-glutamate O(5)-methyl ester residue in the system. chemotaxis protein methyltransferase (EC 2.1.1.80), encoded by WP_032943796.1 or WP_079934218.1.
- N-Acetyl-beta-D-Hexosaminides + H2O → Alcohols + N-acetyl-beta-D-hexosamines in the system. beta-N-acetylhexosaminidase;beta-N-acetylglucosaminidase;N-acetyl-beta-D-galactosaminidase (EC 3.2.1.52), encoded by WP_032943019.1.
- Beta-D-glucosides + H2O → D-Glucose + Non-Glucosylated-Glucose-Acceptors in the system. beta-glucosidase;beta-D-glucoside glucohydrolase (EC 3.2.1.21), encoded by WP_003834471.1.
- Arachidoyl-ACPs + 2 (S)-methylmalonyl-CoA + 3 malonyl-CoA + 5 NADPH + 10 H+ → C32-carboxyphthiodiolenone-PpsAE + 5 CO2 + 5 CoA + 5 NADP+ + 2 H2O in the system. C31-phthiodiolenone synthase, encoded by WP_079934056.1.
- N-Acylphosphatidylethanolamines + H2O → 1-acyl-2-hexadecenoyl-sn-glycero-3-phosphate + N-Acylethanolamines + H+ in the system. N-acetylphosphatidylethanolamine-hydrolysing phospholipase (EC 3.1.4.54), encoded by WP_079934810.1.
- 3-oxo-behenoyl-ACPs + NADPH + H+ → NADP+ + R-3-hydroxybehenoyl-ACPs in the system. 3-oxo-behenoyl-[acp] reductase;3-oxoacyl-[acyl-carrier-protein] reductase (EC 1.1.1.100), encoded by WP_079934772.1.
- a DNA containing Sp methyl phosphotriester + PROT-CYS → a DNA without Sp methyl phosphotriester + H+ + Protein-S-methyl-L-cysteine in the system. methylphosphotriester-DNA-protein-cysteine S methyltransferase, encoded by WP_079934556.1.
- hydrogen peroxide + Heme-b → Heme D in the system. heme d synthase, encoded by WP_079933926.1.
- 23S-rRNA-uridine746 → 23S-rRNA-pseudouridine746 in the system. 23S rRNA pseudouridine746 synthase (EC 5.4.99.29), encoded by WP_003018849.1 or WP_079933976.1.
- Uridine32-in-tRNA → a pseudouridine32 in tRNA in the system. tRNA pseudouridine32 synthase (EC 5.4.99.28), encoded by WP_003018849.1 or WP_079933976.1.
- a tRNA uridine13 → a pseudouridine13 in tRNA in the system. tRNA pseudouridine13 synthase (EC 5.4.99.27), encoded by WP_079934203.1.
- a tRNA uridine65 → a pseudouridine65 in tRNA in the system. tRNA pseudouridine65 synthase (EC 5.4.99.26), encoded by truC.
- O-phosphoethanolamine + H2O → ethanolamine + phosphate in the system. ethanolamine phosphate phosphatase;phosphoryl-ethanolamine phosphatase (EC 3.1.3.75), encoded by WP_008783904.1.
- a tRNA uridine55 → a pseudouridine55 in tRNA in the system. tRNA pseudouridine55 synthase (EC 5.4.99.25), encoded by WP_003828704.1.
- 23S-rRNA-uridine955-2504-2580 → 23S-rRNA-pseudouridine955-2504-2580 in the system. 23S rRNA pseudouridine955/2504/2580 synthase (EC 5.4.99.24), encoded by WP_008320336.1.
- 23S-rRNA-uridine1911-1915-1917 → 23S-rRNA-pseudouridine1911-1915-1917 in the system. 23S rRNA pseudouridine1911/1915/1917 synthase (EC 5.4.99.23), encoded by rluD.
- 23S-rRNA-uridine2605 → 23S-rRNA-pseudouridine2605 in the system. 23S rRNA pseudouridine2605 synthase (EC 5.4.99.22), encoded by rluB.
- 23S-rRNA-uridine2604 → 23S-rRNA-pseudouridine2604 in the system. 23S rRNA pseudouridine2604 synthase (EC 5.4.99.21), encoded by rluF.
- 23S-rRNA-uridine2457 → 23S-rRNA-pseudouridine2457 in the system. 23S rRNA pseudouridine2457 synthase (EC 5.4.99.20), encoded by rluE.
- 16S-rRNA-uridine516 → 16S-rRNA-pseudouridine516 in the system. 16S rRNA pseudouridine516 synthase (EC 5.4.99.19), encoded by rsuA.
- Protein-With-N-Terminal-X-Pro + H2O → Amino-Acids-20 + H+ + Protein-With-N-Terminal-Pro in the system. barley leucine aminopeptidase;neutral leucine aminopeptidase;acidic-leucine aminopeptidase;cytosolic leucyl aminopeptidase;acidic leucine aminopeptidase (EC 3.4.11.9, 3.4.11.1), encoded by pepA.
- CPD-19186 + PROT-CYS → Protein-S-methyl-L-cysteine + a thymine in DNA in the system. O4-methylthymine-DNA methyltransferase;O-4-methylthymine-DNA methyltransferase (EC 2.1.1.63), encoded by WP_057067381.1 or WP_079934556.1.
- PepB-Aminopeptidase-Substrates + H2O → Amino-Acids-20 + N-Terminal amino acid in the system. aminopeptidase (EC 3.4.11.23), encoded by WP_079935288.1.
- 3 H+ + trimethylamine N-oxide + 2 A-REDUCED-TORY-PROTEIN → trimethylamine + H2O + 2 Cytochromes-C-Oxidized in the system. trimethylamine N-oxide reductase (EC 1.7.2.3), encoded by WP_079934545.1 or WP_079934821.1.
- (R)-N(6)-dihydrolipoyl-L-lysine residue + NAD+ → Lipoyl-Protein-N6-lipoyllysine + NADH + H+ in the system. dihydrolipoamide dehydrogenase;dihydrolipoyl dehydrogenase;protein N6-(dihydrolipoyl)lysine:NAD+ oxidoreductase (EC 1.8.1.4), encoded by lpdA.
- NADP+ + H+ + 2 Reduced-ferredoxins ⇌ NADPH + 2 Oxidized-ferredoxins in the system. ferredoxinmdashNADP+ reductase;ferredoxin-NADP+ reductase;ferredoxin-NADP+ oxidoreductase (EC 1.18.1.2), encoded by WP_048215185.1.
- Charged-PHE-tRNAs + (2S)-2,6-diammoniohexanoyl → L-phenylalanyl-L-lysyl-Protein + PHE-tRNAs + H+ in the system. phenylalanyl-tRNAmdashprotein transferase (EC 2.3.2.6), encoded by WP_079934666.1.
- S-Adenosyl-L-methionine + Uridine32-in-tRNA → 2'-O-methyluridine-containing rRNA + S-adenosyl-L-homocysteine + H+ in the system. tRNA Um32 methyltransferase (EC 2.1.1.200), encoded by WP_003835235.1.
- Cytidine-34-tRNAs + S-Adenosyl-L-methionine → 2-O-Methylcytidine-34-tRNAs + S-adenosyl-L-homocysteine + H+ in the system. tRNA (cytidine-2'-O)-ribose methyltransferase (EC 2.1.1.207), encoded by WP_003827329.1.
- N-Substituted-Aminoacyl-tRNA + H2O → N-Substituted-Amino-Acids + H+ + an uncharged tRNA in the system. peptidyl-tRNA hydrolase (EC 3.1.1.29), encoded by pth or arfB.
- Guanine37-in-tRNA + S-Adenosyl-L-methionine → S-adenosyl-L-homocysteine + H+ + an N1-methylguanine37 in tRNA in the system. tRNA (guanine37-N1)-methyltransferase;tRNA m1G37 methyltransferase (EC 2.1.1.228), encoded by trmD.
- a tRNA uridine38-40 → a pseudouridine38-40 in tRNA in the system. tRNA pseudouridine38-40 synthase (EC 5.4.99.12), encoded by truA.
- NADPH + H+ + a tRNA containing uridine → NADP+ + a tRNA containing 5,6-dihydrouridine in the system. tRNA-dihydrouridine synthase;tRNA-dihydrouridine16 synthase, encoded by dusB or dusC or WP_079935027.1. PMID 11983710.
- PROTEIN-L-BETA-ISOASPARTATES + S-Adenosyl-L-methionine → S-adenosyl-L-homocysteine + PROTEIN-L-BETA-ISOSPARTATE-METHYL-ESTERS in the system. Protein-L-isoaspartate(D-aspartate) O-methyltransferase;L-isoaspartate protein carboxylmethyltransferase (EC 2.1.1.77), encoded by LY264_RS04845.
- S-Adenosyl-L-methionine + a guanosine18 in tRNA → 2-O-Methylguanosine18 + S-adenosyl-L-homocysteine + H+ in the system. tRNA (Gm18) 2'-O-methyltransferase (EC 2.1.1.34), encoded by WP_048237018.1.
- ⇌. transport of a nucleoside, encoded by WP_071445575.1 or WP_079934523.1.
- ⇌. mannose-6-phosphate:phosphate antiporter, encoded by WP_008786520.1.
- 5-carbo-me-ami-me-ur-34-tRNALeu + S-Adenosyl-L-methionine → 5-CarboxyMeAmMe-2-O-MeU34-tRNALeu + S-adenosyl-L-homocysteine + H+ in the system. tRNA (5-carboxymethylaminomethyluridine)-ribose methyltransferase (EC 2.1.1.207), encoded by WP_003827329.1.
- ATP + H2O → ADP + H+ + phosphate in the system. selenite ABC transporter;selenite  ABC transporter, encoded by cysT or WP_003038064.1 or cysP or WP_008787024.1 or WP_060683459.1 or WP_079934837.1 or WP_079934955.1.
- ATP + H+ + 2 Reduced-ferredoxins + C15812 + 16S rRNA uracil → AMP + 2 Oxidized-ferredoxins + diphosphate + Sulfur-Carrier-Proteins-ThiI + a 4-thiouracil in tRNA in the system. tRNA uridine 4-sulfurtransferase (EC 2.8.1.4), encoded by thiI.
- D-aminoacyl-tRNAs + H2O → D-Amino-Acids + H+ + an uncharged tRNA in the system. D-aminoacyl-tRNA deacylase (EC 3.1.1.96), encoded by WP_003825289.1.
- ATP + H2O → ADP + H+ + phosphate in the system. sulfate  ABC transporter;sulfate ABC transporter, encoded by cysT or WP_003038064.1 or cysP or WP_008787024.1 or WP_060683459.1 or WP_079934837.1 or WP_079934955.1.
- ⇌. diffusion of urea, encoded by pduF or WP_003825195.1.
- ATP + H2O → ADP + H+ + phosphate in the system. transport of phosphate (EC 7.3.2.1), encoded by pstB or pstS or pstA or pstC.
- →. lipid II flippase, encoded by murJ.
- ATP + H2O → ADP + H+ + phosphate in the system. Transport of L-Ala-D-Glu-meso-A2pm, encoded by oppC or oppB or oppD or mppA or oppF or WP_032943466.1 or WP_071446392.1.
- ATP + 16S rRNA cytosine + C15812 + H+ + 2 Reduced-ferredoxins → 2-Thiocytosine-32-In-tRNAs + AMP + -Cys- + 2 Oxidized-ferredoxins + diphosphate in the system. tRNA cytosine32 2-sulfurtransferase, encoded by WP_032943567.1.
- C15812 + Unsulfurated-Sulfur-Acceptors ⇌ -Cys- + S-sulfanyl-[sulfur acceptor] in the system. S-sulfanyl-[cysteine desulfurase]:[acceptor protein cysteine] sulfurtransferase;[cysteine desulfurase]-S-sulfanylcysteine:[acceptor protein]-cysteine sulfurtransferase, encoded by iscS. PMID 12714048.
- A(H2) + Asp(-) + 2 S-Adenosyl-L-methionine + S-sulfanyl-[sulfur acceptor] → S-adenosyl-L-homocysteine + an oxidized electron carrier + 5'-deoxyadenosine + L-methionine + 2 H+ + 3-(methylsulfanyl)-L-aspartate residue + Unsulfurated-Sulfur-Acceptors in the system. protein methylthiotransferase (EC 2.8.4.4), encoded by rimO.
- an oxidized electron carrier + Aldoses + H2O → Aldonic-Acids + A(H2) + H+ in the system. aldose sugar dehydrogenase, encoded by WP_032942802.1.
- A(H2) + hydroxylamine + H+ → ammonium + an oxidized electron carrier + H2O in the system. hydroxylamine reductase (EC 1.7.99.1), encoded by hcp.
- 2-methylthio-N-dimethylallyladenosine37 in tRNA + A(H2) + 2 S-Adenosyl-L-methionine + S-sulfanyl-[sulfur acceptor] → S-adenosyl-L-homocysteine + an oxidized electron carrier + 5'-deoxyadenosine + 2-methylsulfanyl-N6-dimethylallyladenosine37 in tRNA + L-methionine + 2 H+ + Unsulfurated-Sulfur-Acceptors in the system. isopentenyl-adenosine tRNA methylthiolase (EC 2.8.4.3), encoded by WP_003022779.1.
- L-cysteine + Unsulfurated-Sulfur-Acceptors → L-alanine + S-sulfanyl-[sulfur acceptor] in the system. cysteine desulfurtrase;cysteine desulfurase;L-cysteine desulfurase (EC 2.8.1.7), encoded by iscS or WP_079933944.1.
- A(H2) + selenate → an oxidized electron carrier + selenite + H2O in the system. selenate reductase (EC 1.97.1.9), encoded by WP_008784073.1 or WP_071446475.1 or WP_071446476.1.
- A(H2) + hydrogen peroxide → an oxidized electron carrier + 2 H2O in the system. hydroperoxidase;catalase-peroxidase (EC 1.11.1.21), encoded by katG.
- A(H2) + L-selenocysteine → an oxidized electron carrier + L-alanine + 2 H+ + selenide in the system. selenocysteine lyase (EC 4.4.1.16), encoded by WP_079933944.1.
- ⇌. transport of glycine, encoded by WP_008786019.1.
- Guanine46-in-tRNA + S-Adenosyl-L-methionine → S-adenosyl-L-homocysteine + an N7-methylguanine46 in tRNA in the system. tRNA m7G46 methyltransferase (EC 2.1.1.33), encoded by trmB.
- →. n-hexane efflux pump, encoded by WP_003831044.1 or acrB or WP_008785974.1 or WP_048215435.1 or WP_095533102.1.
- ⇌. carbonylcyanide m-chlorophenylhydrazone:H+ antiporter, encoded by WP_032934162.1.
- FORMYL-THF-GLU-N + L-methionyl-tRNA(fMet) → N-formyl-L-methionyl-tRNA(fMet) + H+ + H4PteGlun in the system. 10-formyltetrahydrofolate:L-methionyl-tRNAfMet N-formyltransferase (EC 2.1.2.9), encoded by WP_079935384.1.
- ⇌. fumarate:H+ symporter, encoded by dcuC or WP_003025006.1 or dcuB or dcuA or LY264_RS08515 or WP_057069055.1 or WP_071446930.1 or WP_079934961.1.
- Charged-PHE-tRNAs + (2S)-5-{[amino(iminio)methyl]amino}-2-ammoniopentanoyl → L-phenylalanyl-L-arginyl-Protein + PHE-tRNAs + H+ in the system. phenylalanyl-tRNAmdashprotein transferase (EC 2.3.2.6), encoded by WP_079934666.1.
- ⇌. tellurite:H+ symporter, encoded by pitA.
- Cytidine-32-tRNAs + S-Adenosyl-L-methionine → 2-O-Methylcytidine-32-tRNAs + S-adenosyl-L-homocysteine + H+ in the system. tRNA Cm32 methyltransferase (EC 2.1.1.200, 2.1.1.205), encoded by WP_003835235.1.
- →. transport of ferric enterobactin, encoded by WP_003024507.1 or WP_003833357.1 or exbD or WP_079934798.1.
- ATP + 16S rRNA cytosine + L-lysine → AMP + Lysidine-tRNA-Ile2 + diphosphate + 2 H+ in the system. tRNAIle-lysidine synthetase (EC 6.3.4.19), encoded by WP_079934970.1.
- ATP + H2O → ADP + H+ + phosphate in the system. transport of glutathione, encoded by WP_008784785.1 or WP_032942797.1 or gsiD or WP_079934655.1 or WP_079934656.1.
- ⇌. L-methionine:H+ antiport;methionine exporter, encoded by yjeH or WP_048216323.1.
- Hpr-pi-phospho-L-histidines + N-Acetyl-D-glucosamine → -His- + N-Acetyl-D-glucosamine 6-phosphate in the system. N-acetyl-D-galactosamine PTS;N-acetylglucosamine PTS permease;N-acetyl-D-glucosamine PTS permease (EC 2.7.1.193), encoded by LY264_RS11040 or agaV or agaE or WP_003031641.1 or manX or LY264_RS11035 or agaW or WP_008785899.1 or WP_048235881.1 or WP_048236368.1 or WP_079935015.1. PMID 17933912, 8969209.
- Chitobiose + H2O → acetate + 2-(acetylamino)-4-O-(2-amino-2-deoxy-beta-D-glucopyranosyl)-2-deoxy-beta-D-glucopyranose in the system. chitin disaccharide deacetylase;N,N'-diacetylchitobiose deacetylase (EC 3.5.1.105), encoded by WP_057066961.1.
- 2 a peptidoglycan dimer (meso-diaminopimelate containing) → a peptidoglycan with D,D cross-links (meso-diaminopimelate containing) + D-alanine in the system. murein transpeptidase;peptidoglycan DD transpeptidase (EC 3.4.16.4), encoded by WP_003829538.1 or mrdA or WP_048216124.1 or WP_079934740.1. PMID 11555614.
- ⇌. transport of succinate;succinate:H+ symporter;succinate transporter, encoded by satP or dctA or WP_071692414.1 or WP_079934599.1.
- S-Adenosyl-L-methionine + 16S rRNA uracil → S-adenosyl-L-homocysteine + H+ + a 5-methyluracil54 in tRNA in the system. tRNA(m5U54)methyltransferase (EC 2.1.1.35), encoded by WP_079935053.1.
- ⇌. succinate:fumarate antiporter;fumarate:succinate antiporter, encoded by dcuC or WP_003025006.1 or dcuB or dcuA or LY264_RS08515 or WP_057069055.1 or WP_071446930.1 or WP_079934961.1.
- S-Adenosyl-L-methionine + Val-tRNA1-Adenine37 → S-adenosyl-L-homocysteine + H+ + Val-tRNA1-N6-MeAdenine37 in the system. tRNA m6A37 methyltransferase (EC 2.1.1.223), encoded by WP_079935359.1.
- ⇌. D-tartrate:succinate antiporter, encoded by dcuB.
- H+ + H2O + [tRNAArg2]-adenosine34 → ammonium + Hypoxanthine-37-In-tRNA-Alanines in the system. tRNA adenosine34 deaminase, encoded by WP_071941323.1.
- ATP + H2O → ADP + H+ + phosphate in the system. Zn2+ ABC transporter, encoded by WP_003034874.1 or znuC or WP_079934783.1.
- ATP + H2O → ADP + H+ + phosphate in the system. Autoinducer-2 ABC transporter, encoded by WP_003037665.1.
- ATP + H2O → ADP + H+ + phosphate in the system. putrescine/spermidine ABC transporter, encoded by fbpC or potC or potD or potA or WP_032943032.1.
- 16S-rRNA-guanine-966 + S-Adenosyl-L-methionine → 16S-rRNA-N2-methylguanine966 + S-adenosyl-L-homocysteine + H+ in the system. 16S rRNA m2G966 methyltransferase (EC 2.1.1.171), encoded by WP_032945257.1.
- 16S-rRNA-cytosine1407 + S-Adenosyl-L-methionine → 16S-rRNA-5-O-methylcytosine1407 + S-adenosyl-L-homocysteine + H+ in the system. 16S rRNA m5C1407 methyltransferase (EC 2.1.1.178), encoded by WP_139762113.1.
- →. Transport of an aromatic amino acid, encoded by WP_057069223.1.
- 16S rRNA cytosine + S-Adenosyl-L-methionine → 16S-rRNA-2-O-methylcytidine1402 + S-adenosyl-L-homocysteine + H+ in the system. 16S rRNA 2'-O-ribose C1402 methyltransferase (EC 2.1.1.198), encoded by WP_016154652.1.
- 23S-rRNA-cytidine-2498 + S-Adenosyl-L-methionine → 23S-rRNA-2-O-methylcytidine2498 + S-adenosyl-L-homocysteine + H+ in the system. 23S rRNA 2'-O-ribose C2498 methyltransferase (EC 2.1.1.186), encoded by rlmM.
- 2 Reduced-2Fe-2S-Ferredoxins + 2 S-Adenosyl-L-methionine + 16S -rRNA adenine → S-adenosyl-L-homocysteine + 5'-deoxyadenosine + L-methionine + 2 Oxidized-2Fe-2S-Ferredoxins + 2-O-methyladenosine1067 in 23S rRNA in the system. tRNA m2A37 methyltransferase, encoded by WP_079935285.1.
- ⇌. lysine:H+ symporter, encoded by WP_003834517.1.
- a partially deacetylated poly-beta-1,6-N-acetyl-D-glucosamine I + H2O → a partially deacetylated poly-beta-1,6-N-acetyl-D-glucosamine (fragment 1) + a partially deacetylated poly-beta-1,6-N-acetyl-D-glucosamine (fragment 2) in the system. endo-poly-beta-1,6-D-glucosamine hydrolase, encoded by WP_048215612.1.
- 16S-rRNA-adenine1518-adenine1519 + 4 S-Adenosyl-L-methionine → 16S-rRNA-N6-dimethyladenine1518-1519 + 4 S-adenosyl-L-homocysteine + 4 H+ in the system. 16S rRNA m62A1518,m62A1519 dimethyltransferase (EC 2.1.1.182), encoded by rsmA.
- ⇌. cetylpyridinium:H+ antiporter, encoded by sugE.
- →. deoxycholate efflux pump, encoded by WP_008785211.1 or WP_008785974.1 or WP_020996658.1 or WP_048215435.1 or WP_079934250.1 or WP_079934251.1 or WP_079934519.1 or WP_095533102.1.
- ⇌. K+ : H+ antiporter, encoded by WP_079934428.1.
- 6-decylubiquinol + hydrogen peroxide ⇌ 6-decylubiquinone + 2 H2O in the system. quinol:hydrogen peroxide oxidoreductase, encoded by WP_003831431.1 or cydA.
- hydrogen peroxide + menadiol ⇌ menadione + 2 H2O in the system. menadiol:hydrogen peroxide oxidoreductase, encoded by WP_079934317.1.
- 23S-rRNA-uracil-747 + S-Adenosyl-L-methionine → 23S-rRNA-5-methyluracil747 + S-adenosyl-L-homocysteine + H+ in the system. 23S rRNA m5U747 methyltransferase (EC 2.1.1.189), encoded by WP_032942821.1.
- ATP + H2O → ADP + H+ + phosphate in the system. cobinamide ABC transporter, encoded by WP_003030567.1 or WP_079933931.1 or WP_079933933.1 or WP_079933960.1 or WP_079934751.1 or WP_079934975.1 or WP_122984208.1.
- 16S rRNA guanine + S-Adenosyl-L-methionine → 16S-rRNA-N2-methylguanine1207 + S-adenosyl-L-homocysteine + H+ in the system. 16S rRNA m2G1207 methyltransferase (EC 2.1.1.172), encoded by rsmC.
- →. Cd2+ transporter, encoded by zupT.
- H2O + (5')ppp-mRNA → diphosphate + H+ + a 5'-phospho-[mRNA] in the system. RNA pyrophosphohydrolase, encoded by rppH.
- 2',3'-cyclic-phosphate-terminated RNA + H2O → 2-Prime-Phosphate-Terminated-RNAs + H+ in the system. RNA 2',3'-cyclic phosphodiesterase (EC 3.1.4.58), encoded by WP_032942390.1.
- ⇌. diffusion of glycerol, encoded by pduF or WP_003825195.1.
- 16S rRNA cytosine + S-Adenosyl-L-methionine → 16S-rRNA-N4-methylcytidine1402 + S-adenosyl-L-homocysteine + H+ in the system. 16S rRNA m4C1402 methyltransferase (EC 2.1.1.199), encoded by WP_079935002.1.
- →. transport of glucose, encoded by WP_032943348.1 or WP_079934276.1.
- 16S-rRNA-cytosine967 + S-Adenosyl-L-methionine → 16S-rRNA-5-O-methylcytosine967 + S-adenosyl-L-homocysteine + H+ in the system. 16S rRNA m5C967 methyltransferase (EC 2.1.1.176), encoded by rsmB.
- ⇌. cytosine transporter, encoded by WP_032945130.1.
- H2O + a 5' diphospho-[mRNA] → H+ + phosphate + a 5'-phospho-[mRNA] in the system. RNA phosphohydrolase, encoded by rppH.
- 23S-rRNA-adenine-2503 + 2 Reduced-2Fe-2S-Ferredoxins + 2 S-Adenosyl-L-methionine → 23S-rRNA-2-methyladenine2503 + S-adenosyl-L-homocysteine + 5'-deoxyadenosine + L-methionine + 2 Oxidized-2Fe-2S-Ferredoxins in the system. 23S rRNA m2A2503 methyltransferase (EC 2.1.1.192), encoded by WP_079935285.1.
- ⇌. Na+:H+ antiporter;Na+/K+:H+ antiporter ChaA, encoded by LY264_RS16425 or chaA.
- ⇌. glycine betaine:H+ antiporter, encoded by LY264_RS13610.
- ATP + H2O → ADP + H+ + phosphate in the system. lanthionine ABC transporter, encoded by hisP or tcyJ or tcyL or tcyN or WP_008784819.1 or WP_008784820.1 or WP_079933952.1 or WP_079933953.1 or WP_079934966.1.
- 23S-rRNA-uracil-1939 + S-Adenosyl-L-methionine → 23S-rRNA 5-methyluridine + S-adenosyl-L-homocysteine + H+ in the system. 23S rRNA m5U1939 methyltransferase (EC 2.1.1.190), encoded by rlmD.
- 16S-rRNA-guanine-527 + S-Adenosyl-L-methionine → 16S-rRNA-N7-methylguanine527 + S-adenosyl-L-homocysteine in the system. 16S rRNA m7G527 methyltransferase (EC 2.1.1.170), encoded by WP_003827017.1.
- ⇌. enterobactin exporter EntS, encoded by WP_079934793.1.
- →. putative inorganic phosphate export protein, encoded by WP_079935012.1.
- ATP + H2O → ADP + H+ + phosphate in the system. D-allose ABC transporter, encoded by LY264_RS05655 or LY264_RS06655.
- ⇌. transport of malate, encoded by dctA.
- ATP + H2O → ADP + H+ + phosphate in the system. transport of arabinose, encoded by LY264_RS10315 or araG or WP_008785075.1.
- 16S rRNA uracil + S-Adenosyl-L-methionine → 16S rRNA containing N3-methylated uridine + S-adenosyl-L-homocysteine + H+ in the system. 16S rRNA m3U1498 methyltransferase (EC 2.1.1.193), encoded by rsmE.
- 23S-rRNA-guanine-745 + S-Adenosyl-L-methionine → 23S-rRNA-N1-methylguanine745 + S-adenosyl-L-homocysteine + H+ in the system. 23S rRNA m1G745 methyltransferase (EC 2.1.1.187), encoded by WP_008785031.1.
- ⇌. Cd2+:H+ antiporter, encoded by fieF.
- →. transport of ammonium, encoded by amtB.
- →. export of Ag+, encoded by WP_008784023.1 or LY264_RS17885 or WP_071445815.1 or WP_079934820.1.
- 23S-rRNA-uridine-2552 + S-Adenosyl-L-methionine → 23S-rRNA-2-O-methyluridine2552 + S-adenosyl-L-homocysteine + H+ in the system. 23S rRNA 2'-O-ribose U2552 methyltransferase (EC 2.1.1.166), encoded by rlmE.
- 23S-rRNA-pseudouridine1915 + S-Adenosyl-L-methionine → 23S-rRNA-N3-methylpseudouridine1915 + S-adenosyl-L-homocysteine + H+ in the system. 23S rRNA m3Psi1915 methyltransferase (EC 2.1.1.177), encoded by rlmH.
- ⇌. K+ : H+ antiporter KefB;K+ : H+ antiporter KefC;K+:H+ antiporter;Na+/K+:H+ antiporter ChaA, encoded by WP_003021783.1 or kefB or kefC or LY264_RS16425 or chaA.
- →. deoxycholate efflux pump, encoded by emrB or WP_003825968.1 or WP_003834276.1 or mdtD or WP_079934727.1 or WP_095533102.1.
- 23S-rRNA-guanine-1835 + S-Adenosyl-L-methionine → 23S-rRNA-N2-methylguanine1835 + S-adenosyl-L-homocysteine + H+ in the system. 23S rRNA m2G1835 methyltransferase (EC 2.1.1.174), encoded by rlmG.
- 23S-rRNA-guanine-2551 + S-Adenosyl-L-methionine → 2-O-methylguanosine2251 in 23S rRNA + S-adenosyl-L-homocysteine + H+ in the system. 23S rRNA 2'-O-ribose G2251 methyltransferase (EC 2.1.1.185), encoded by rlmB.
- ⇌. D-glucuronate transporter, encoded by WP_003828557.1.
- ⇌. chloride:H+ antiporter;chloride:H+ antiporter ClcA, encoded by WP_032942400.1 or clcB.
- 23S-rRNA-cytosine-1962 + S-Adenosyl-L-methionine → 23S-rRNA-5-methylcytosine1962 + S-adenosyl-L-homocysteine + H+ in the system. 23S rRNA m5C1962 methyltransferase (EC 2.1.1.191), encoded by WP_008784294.1.
- ⇌. Li+:H+ antiporter, encoded by nhaA.
- →. nitroimidazole export, encoded by WP_079935323.1.
- 23S-rRNA-guanine-2445 + S-Adenosyl-L-methionine → 23S-RRNA-N2-METHYLGUANINE2445 + S-adenosyl-L-homocysteine + H+ in the system. 23S rRNA m2G2445 methyltransferase (EC 2.1.1.173), encoded by rlmKL.
- 5-formyl-3-hydroxy-2-methylpyridine-4-carboxylate + NADH + H+ → 4-pyridoxate + NAD+ in the system. 5-formyl-3-hydroxy-2-methylpyridine 4-carboxylate reductase, encoded by WP_079934047.1.
- 23S-rRNA-adenine-1618 + S-Adenosyl-L-methionine → 23S-rRNA-N6-m-adenine1618 + S-adenosyl-L-homocysteine + H+ in the system. 23S rRNA m6A1618 methyltransferase (EC 2.1.1.181), encoded by WP_016152368.1.
- Hpr-pi-phospho-L-histidines + D-mannitol → -His- + D-mannitol 1-phosphate in the system. D-mannitol transport;transport and phosphorylation of D-mannitol (EC 2.7.1.197), encoded by srlA or WP_008785620.1 or WP_008786455.1 or WP_079934231.1.
- ⇌. L-tartrate:succinate antiporter, encoded by WP_003825206.1 or LY264_RS03635 or WP_079935213.1.
- ⇌. acetate:H+ symporter, encoded by satP.
- ⇌. diffusion of arsenite, encoded by pduF or WP_003825195.1.
- ⇌. formate transporter, encoded by focA.
- ATP + H2O → ADP + H+ + phosphate in the system. N-acetyl-DL-methionine transport, encoded by LY264_RS19845 or WP_003023420.1 or LY264_RS13820 or WP_003829145.1 or LY264_RS18160 or WP_003839037.1 or WP_008786507.1 or WP_032942581.1 or WP_032943213.1 or LY264_RS13825 or metN or WP_079934834.1.
- ATP + H2O → ADP + H+ + phosphate in the system. transport of beta-D-galactofuranose, encoded by WP_003025728.1 or ytfT or ytfR or WP_079934464.1 or WP_079935291.1.
- ATP + H2O → ADP + H+ + phosphate in the system. transport of L-valine (EC 7.4.2.2), encoded by livH or livG or WP_003827581.1 or WP_048215381.1 or WP_079934015.1 or WP_079934016.1 or WP_079934017.1 or WP_079934639.1 or WP_139153507.1.
- ⇌. transport of adenine, encoded by adeP.
- ATP + H2O → ADP + H+ + phosphate in the system. maltose ABC transporter (EC 7.5.2.1), encoded by malG or malE or malF or WP_048235520.1 or WP_079935023.1.
- →. undecaprenyl-phosphate-alpha-L-Ara4N flippase, encoded by arnE or arnF.
- ⇌. transport of L-lyxose, encoded by rhaT.
- →. D-galactarate transporter, encoded by WP_008784815.1 or garP or WP_032944659.1 or gudP.
- →. Fe2+ transporter, encoded by zupT or WP_003827652.1.
- D-arabitol 5-phosphate + NAD+ ⇌ NADH + H+ + D-ribulose 5-phosphate in the system. D-arabitol 5-phosphate dehydrogenase, encoded by LY264_RS14410. PMID 12467497.
- NADH + H+ + D-ribulose 5-phosphate → 1-deoxy-D-xylulose 5-phosphate + NAD+ + H2O in the system. D-ribulose 5-phosphate 1-dehydrogenase, encoded by WP_079934850.1. PMID 25326299.
- ⇌. norfloxacin:Na+ antiport, encoded by mdtK.
- D-arabitol 1-phosphate + NAD+ ⇌ NADH + H+ + D-xylulose 5-phosphate in the system. D-arabitol 1-phosphate dehydrogenase (EC 1.1.1.301), encoded by LY264_RS14410.
- ⇌. S-sulfocysteine:H+ symporter, encoded by WP_006684833.1.
- ATP + H2O → ADP + H+ + phosphate in the system. L-cysteine exporter, encoded by cydC or WP_079934209.1 or WP_079934667.1.
- ATP + H2O → ADP + H+ + phosphate in the system. L-phenylalanine transport;transport of L-phenylalanine (EC 7.4.2.2), encoded by livK or livH or livG or WP_003827581.1 or WP_048215381.1 or WP_079934015.1 or WP_079934016.1 or WP_079934017.1 or WP_079934639.1 or WP_139153507.1.
- ⇌. Fe2+:H+ symporter, encoded by WP_079935169.1.
- ⇌. L-proline:H+ symporter, encoded by proP or WP_079934409.1.
- ⇌. inosine:H+ antiporter, encoded by WP_008786516.1.
- ⇌. L-homoserine:H+ antiporter, encoded by rhtB or rhtA.
- ⇌. D-cystine:H+ symporter, encoded by WP_006684833.1.
- ⇌. branched chain amino acid transporter BrnQ, encoded by WP_003021501.1.
- ⇌. transport of inosine, encoded by nupC.
- ⇌. transport of deoxycytidine, encoded by nupC.
- →. Mn2+ exporter, encoded by WP_020996621.1.
- ATP + H2O → ADP + H+ + phosphate in the system. transport of D-xylose, encoded by WP_032944331.1.
- ATP + H2O → ADP + H+ + phosphate in the system. transport of L-glutamate (EC 7.4.2.1), encoded by gltL or gltI or LY264_RS02240 or gltJ or WP_008784624.1 or WP_032944786.1 or WP_048214691.1 or WP_079934214.1.
- ⇌. transport of D-cycloserine, encoded by WP_008786019.1. PMID 4574696, 1097389.
- ⇌. Zn2+:H+ antiporter, encoded by fieF or WP_032942740.1.
- ⇌. glycolate:cation symporter, encoded by actP.
- ⇌. L-threonine:H+ symporter, encoded by tdcC.
- 2 ATP + 2 cob(II)yrinate a,c-diamide + Reduced-Flavoproteins → 2 adenosyl-cob(III)yrinate a,c-diamide + Oxidized-Flavoproteins + 2 triphosphate + 2 H+ in the system. cob(I)yrinic acid a,c-diamide adenosyltransferase;cobinamide adenosyltransferase (EC 2.5.1.17), encoded by cobO or WP_008784150.1.
- 2 ATP + 2 cob(II)alamin + Reduced-Flavoproteins + 2 H2O → 2 adenosylcobalamin + Oxidized-Flavoproteins + 2 diphosphate + 2 H+ + 2 phosphate in the system. cobalamin adenosyltransferase, encoded by eutT.
- 2 ATP + 2 cob(II)alamin + Reduced-Flavoproteins → 2 adenosylcobalamin + Oxidized-Flavoproteins + 2 triphosphate + 2 H+ in the system. cobalamin adenosyltransferase (EC 2.5.1.17), encoded by WP_003828504.1 or cobO or WP_008784150.1 or WP_079935256.1 or WP_079935272.1.
- →. ethidium efflux pump, encoded by WP_003831044.1 or acrB or WP_079934250.1 or WP_079934251.1 or WP_095533102.1.
- →. canavanine exporter, encoded by argO.
- ⇌. succinate:H+ symporter, encoded by dcuC or WP_003025006.1 or WP_057069055.1 or WP_071446930.1 or WP_079934961.1.
- →. cystine exporter, encoded by WP_079934082.1.
- →. transport of ferric coprogen, encoded by WP_003024507.1 or WP_003833357.1 or exbD or WP_079934867.1.
- ⇌. lactose:H+ symporter LacY, encoded by WP_003833490.1 or WP_079935118.1.
- ⇌. fucose:H+ symporter, encoded by WP_003827126.1 or fucP.
- ⇌. indole:H+ symporter, encoded by mtr or WP_032942280.1 or WP_079934726.1.
- ATP + H2O → ADP + H+ + phosphate in the system. L-cystine ABC transporter, encoded by hisP or tcyJ or tcyL or tcyN or WP_008784819.1 or WP_008784820.1 or WP_079933952.1 or WP_079933953.1 or WP_079934966.1.
- ⇌. transport of L-aspartate;L-aspartate:H+ symporter;aspartate transport, encoded by WP_003833882.1 or dctA or gltP or WP_071692414.1 or WP_079934599.1 or WP_079934625.1.
- ⇌. transport of adenosine, encoded by nupC.
- →. ethidium exporter, encoded by WP_032943536.1.
- →. D-glycerate transporter, encoded by WP_008784815.1 or garP or WP_032944659.1 or gudP.
- ATP + H2O → ADP + H+ + phosphate in the system. maltotriose ABC transporter (EC 7.5.2.1), encoded by malG or malE or malF or WP_048235520.1 or WP_079935023.1.
- ATP + H2O → ADP + H+ + phosphate in the system. Transport of a dipeptide, encoded by dppD or dppA or LY264_RS12780 or WP_008786417.1 or WP_032943594.1 or dppB or WP_071444754.1 or WP_079934044.1 or WP_079934061.1 or WP_079934327.1.
- ATP + H2O → ADP + H+ + phosphate in the system. transport of D-ribose, encoded by rbsB or LY264_RS06650 or LY264_RS22580 or LY264_RS05645 or WP_045449027.1 or WP_048214725.1 or WP_079934255.1 or WP_079934393.1 or WP_079934800.1 or WP_079935034.1.
- ⇌. dipeptide transport;transport of a dipeptide, encoded by dtpA or WP_048215357.1 or LY264_RS06795 or WP_079934617.1.
- ATP + H2O → ADP + H+ + phosphate in the system. transport of ferric enterobactin, encoded by WP_032941813.1 or WP_032942654.1 or WP_079933961.1 or WP_079934792.1 or WP_095533141.1.